AGORA2 Salmonella enterica subsp enterica serovar Newport str CVM 19593: Zeatin biosynthesis
Organism: Salmonella enterica subsp enterica serovar Newport str CVM 19593
3 reactions and 3 genes.

1. 2-Isopentenyl-diphosphate:ATP delta2-isopentenyltransferase
   ATP + Dimethylallyl diphosphate + H+ ⇌ Isopentenyladenosine-5-triphosphate + Diphosphate  (cytosol)
   Genes: SEEN593_RS41115 or WP_000764711.1

2. O-Acetyl-L-serine acetate-lyase (adding N6-substituted adenine)
   O-Acetyl-L-serine + trans-Zeatin ⇌ Acetate + H+ + Lupinate  (cytosol)
   Genes: WP_001109233.1

3. 2-Isopentenyl-diphosphate:ADP delta2-isopentenyltransferase
   ADP + Dimethylallyl diphosphate + H+ ⇌ Isopnetenyladenosine-5-diphosphate + Diphosphate  (cytosol)
   Genes: SEEN593_RS41115 or WP_000764711.1